Path2Models BMID000000140609: Thiamine metabolism
Organism: Corynebacterium kroppenstedtii (strain DSM 44385 / CCUG 35717)
10 reactions and 10 genes.
The model assigns no subsystems; reactions are grouped by the KEGG pathway of their KEGG reaction, so a group may be only a fragment of its pathway. Arrows are two-way because the pipeline did not curate directions.

reaction | equation | compartment | EC | gene rule | PMID
glycine oxidase | 2-iminoacetate ⇌ glycine | intracellular | 1.4.3.19 | thiO | -
L-cysteine:[ThiI] sulfurtransferase | L-cysteine zwitterion + [Enzyme]-cysteine ⇌ L-alanine zwitterion + [Enzyme]-S-sulfanylcysteine | intracellular | 2.8.1.7 | CKROP_RS04675 or CKROP_RS06235 | -
ATP:4-amino-2-methyl-5-phosphomethylpyrimidine phosphotransferase | 2-Methyl-4-amino-5-hydroxymethylpyrimidine diphosphate + ADP ⇌ ATP + 4-amino-2-methyl-5-phosphonatomethylpyrimidine(2-) | intracellular | 2.7.4.7 | thiD or MetaCyc_GI7D_1682_MONOMER | -
ATP:4-amino-5-hydroxymethyl-2-methylpyrimidine 5-phosphotransferase | H(+) + ADP + 4-amino-2-methyl-5-phosphonatomethylpyrimidine(2-) ⇌ ATP + 4-amino-5-hydroxymethyl-2-methylpyrimidine | intracellular | 2.7.1.49 | thiD or MetaCyc_GI7D_1682_MONOMER | -
R03472 | 4-amino-5-hydroxymethyl-2-methylpyrimidine ⇌ 5-amino-1-(5-phosphonato-D-ribosyl)imidazol-3-ium | intracellular | - | thiC | -
2-methyl-4-amino-5-hydroxymethylpyrimidine-diphosphate:4-methyl-5-(2-phosphoethyl)-thiazole 2-methyl-4-aminopyridine-5-methenyltransferase | H(+) + 2-Methyl-4-amino-5-hydroxymethylpyrimidine diphosphate + 4-methyl-5-(2-phosphonatooxyethyl)thiazole(2-) ⇌ diphosphate(3-) + thiamine(1+) monophosphate(2-) | intracellular | 2.5.1.3 | CKROP_RS08440 or MetaCyc_GI7D_1688_MONOMER | -
ATP:thiamin-phosphate phosphotransferase | ATP + thiamine(1+) monophosphate(2-) ⇌ ADP + Thiamine diphosphate | intracellular | 2.7.4.16 | CKROP_RS05945 or MetaCyc_GI7D_1194_MONOMER | -
Thiamin diphosphate phosphohydrolase | H2O + Thiamine diphosphate ⇌ H(+) + thiamine(1+) monophosphate(2-) + phosphate | intracellular | 3.6.1.15 | CKROP_RS05945 | -
ATP:4-methyl-5-(2-hydroxyethyl)-thiazole 2-phosphotransferase | H(+) + ADP + 4-methyl-5-(2-phosphonatooxyethyl)thiazole(2-) ⇌ ATP + 5-(2-hydroxyethyl)-4-methylthiazole | intracellular | 2.7.1.50 | MetaCyc_GI7D_1688_MONOMER | -
1-Deoxy-D-xylulose-5-phosphate pyruvate-lyase (carboxylating) | H(+) + pyruvate + D-glyceraldehyde 3-phosphate ⇌ CO(2) + 1-deoxy-D-xylulose 5-phosphate(2-) | intracellular | 2.2.1.7 | - | -